A KEGG organism pathway
Organism: Micrococcus terreus (Prokaryotes > Bacteria > Actinomycetota > Micrococcus) (part 2 of 2)
Derived from the reference map by orthology, which does not show that the pathway is active here.

[Further reactions]
Acetate <=> Acetyl-CoA. ATP + Acetate + CoA <=> AMP + Diphosphate + Acetyl-CoA (R00235, EC 6.2.1.1). Catalysed by acetyl-CoA synthetase: R3I42_01275, R3I42_08250, acs (R3I42_12365).
Acetaldehyde <=> Acetate. Acetaldehyde + NADP+ + H2O <=> Acetate + NADPH + H+ (R00711, EC 1.2.1.-). Catalysed by aldehyde dehydrogenase: adh (R3I42_10275).
Malonyl-CoA <=> Dodecanoyl-[acyl-carrier protein]. Malonyl-CoA + Acetyl-CoA <=> Dodecanoyl-[acyl-carrier protein] (R11671). Catalysed by 3-oxoacyl-[acyl-carrier protein] reductase: R3I42_03790, R3I42_03880, R3I42_09990, fabG (R3I42_13315); [acyl-carrier-protein] S-malonyltransferase: R3I42_02495.
L-Aspartate <=> Oxaloacetate. L-Aspartate + 2-Oxoglutarate <=> Oxaloacetate + L-Glutamate (R00355, EC 2.6.1.1). Catalysed by aspartate aminotransferase: R3I42_07565.
Pyruvate <=> Phosphoenolpyruvate. ATP + Pyruvate <=> ADP + Phosphoenolpyruvate (R00200, EC 2.7.1.40). Catalysed by pyruvate kinase: pyk (R3I42_03265).
Pyruvate <=> Acetyl-CoA. Pyruvate + CoA + NAD+ <=> Acetyl-CoA + CO2 + NADH + H+ (R00209, EC 1.2.1.104). Catalysed by pyruvate dehydrogenase E1 component: aceE (R3I42_02505); dihydrolipoyl dehydrogenase: lpdA; pyruvate dehydrogenase E2 component (dihydrolipoyllysine-residue acetyltransferase): sucB (R3I42_04955), R3I42_09980.
Oxaloacetate <=> Phosphoenolpyruvate. GTP + Oxaloacetate <=> GDP + Phosphoenolpyruvate + CO2 (R00431, EC 4.1.1.32). Catalysed by phosphoenolpyruvate carboxykinase (GTP): R3I42_13345.
Oxaloacetate <=> Phosphoenolpyruvate. ITP + Oxaloacetate <=> IDP + Phosphoenolpyruvate + CO2 (R00726, EC 4.1.1.32). Catalysed by phosphoenolpyruvate carboxykinase (GTP): R3I42_13345.
Dopamine <=> 3,4-Dihydroxyphenylacetaldehyde. Dopamine + H2O + Oxygen <=> 3,4-Dihydroxyphenylacetaldehyde + Ammonia + Hydrogen peroxide (R04300, EC 1.4.3.21). Catalysed by primary-amine oxidase: R3I42_09785.
L-Tyrosine <=> 3-(4-Hydroxyphenyl)pyruvate. L-Tyrosine + 2-Oxoglutarate <=> 3-(4-Hydroxyphenyl)pyruvate + L-Glutamate (R00734, EC 2.6.1.1, 2.6.1.9). Catalysed by aspartate aminotransferase: R3I42_07565; histidinol-phosphate aminotransferase: R3I42_01555, R3I42_09695.
Isopentenyl diphosphate + Geranyl diphosphate <=> 2-cis,6-trans-Farnesyl diphosphate. Geranyl diphosphate + Isopentenyl diphosphate <=> 2-cis,6-trans-Farnesyl diphosphate + Diphosphate (R08528, EC 2.5.1.68). Catalysed by short-chain Z-isoprenyl diphosphate synthase: R3I42_00290.
Dimethylallyl diphosphate <=> tRNA containing 6-isopentenyladenosine. Dimethylallyl diphosphate + tRNA adenine <=> Diphosphate + tRNA containing 6-isopentenyladenosine (R01122, EC 2.5.1.75). Catalysed by tRNA dimethylallyltransferase: miaA (R3I42_01510).
Dimethylallyl diphosphate <=> 1-Hydroxy-2-methyl-2-butenyl 4-diphosphate. Dimethylallyl diphosphate + 2 Oxidized ferredoxin + H2O <=> 1-Hydroxy-2-methyl-2-butenyl 4-diphosphate + 2 Reduced ferredoxin + 2 H+ (R08210, EC 1.17.7.4). Catalysed by 4-hydroxy-3-methylbut-2-en-1-yl diphosphate reductase: R3I42_06645.
L-Valine <=> 3-Methyl-2-oxobutanoic acid. L-Valine + Pyruvate <=> 3-Methyl-2-oxobutanoic acid + L-Alanine (R01215, EC 2.6.1.66). Catalysed by alanine-synthesizing transaminase: R3I42_06680.
2-Oxoglutarate <=> Succinyl-CoA. 2-Oxoglutarate + CoA + NAD+ <=> Succinyl-CoA + CO2 + NADH + H+ (R08549, EC 1.2.1.105). Catalysed by dihydrolipoyl dehydrogenase: lpdA; multifunctional 2-oxoglutarate metabolism enzyme: R3I42_01795.
L-Glutamate <=> 2-Oxoglutarate. 2 L-Glutamate + NADP+ <=> L-Glutamine + 2-Oxoglutarate + NADPH + H+ (R00114, EC 1.4.1.13). Catalysed by glutamate synthase (NADPH) large chain: gltB (R3I42_03255); glutamate synthase (NADPH) small chain: R3I42_03260.
L-Glutamate <=> L-Glutamyl 5-phosphate. ATP + L-Glutamate <=> ADP + L-Glutamyl 5-phosphate (R00239, EC 2.7.2.11). Catalysed by glutamate 5-kinase: proB (R3I42_02920).
L-Glutamate <=> N-Acetyl-L-glutamate. Acetyl-CoA + L-Glutamate <=> CoA + N-Acetyl-L-glutamate (R00259, EC 2.3.1.1). Catalysed by amino-acid N-acetyltransferase: R3I42_11645; glutamate N-acetyltransferase / amino-acid N-acetyltransferase: argJ (R3I42_05635).
N-Acetyl-L-glutamate <=> N-Acetyl-L-glutamate 5-phosphate. ATP + N-Acetyl-L-glutamate <=> ADP + N-Acetyl-L-glutamate 5-phosphate (R02649, EC 2.7.2.8). Catalysed by acetylglutamate kinase: argB (R3I42_05630).
Uroporphyrinogen I <=> Coproporphyrinogen I. Uroporphyrinogen I <=> Coproporphyrinogen I + 4 CO2 (R04972, EC 4.1.1.37). Catalysed by uroporphyrinogen decarboxylase: hemE.
Coproporphyrinogen III <=> Coproporphyrin III. Coproporphyrinogen III + 3 Oxygen <=> Coproporphyrin III + 3 Hydrogen peroxide (R04178, EC 1.3.3.15). Catalysed by protoporphyrinogen/coproporphyrinogen III oxidase: R3I42_06225.
Heme <=> Heme O. Heme + H2O + trans,trans-Farnesyl diphosphate <=> Heme O + Diphosphate (R07411, EC 2.5.1.141). Catalysed by heme o synthase: R3I42_03700.
Heme O <=> Heme A. Heme O + H2O + 2 Acceptor <=> Heme A + 2 Reduced acceptor (R07412, EC 1.17.99.9). Catalysed by heme a synthase: R3I42_03705.
3-Phospho-D-glycerate <=> 3-Phospho-D-glyceroyl phosphate. ATP + 3-Phospho-D-glycerate <=> ADP + 3-Phospho-D-glyceroyl phosphate (R01512, EC 2.7.2.3). Catalysed by phosphoglycerate kinase: R3I42_03655.
3-Phospho-D-glycerate <=> 3-Phosphonooxypyruvate. 3-Phospho-D-glycerate + NAD+ <=> 3-Phosphonooxypyruvate + NADH + H+ (R01513, EC 1.1.1.95). Catalysed by D-3-phosphoglycerate dehydrogenase / 2-oxoglutarate reductase: serA (R3I42_02155).
L-Serine <=> Pyruvate. L-Serine <=> Pyruvate + Ammonia (R00220, EC 4.3.1.17, 4.3.1.19). Catalysed by L-serine dehydratase: R3I42_14000; threonine dehydratase: ilvA (R3I42_00260).
L-Serine <=> O-Phospho-L-serine. O-Phospho-L-serine + H2O <=> L-Serine + Orthophosphate (R00582, EC 3.1.3.3). Catalysed by phosphoserine phosphatase: serB (R3I42_03800).
O-Phospho-L-serine <=> 3-Phosphonooxypyruvate. O-Phospho-L-serine + 2-Oxoglutarate <=> 3-Phosphonooxypyruvate + L-Glutamate (R04173, EC 2.6.1.52). Catalysed by phosphoserine aminotransferase: serC (R3I42_13920).
L-Serine <=> L-Cysteine. L-Serine + Hydrogen sulfide <=> L-Cysteine + H2O (R00891, EC 4.2.1.22). Catalysed by cystathionine beta-synthase: R3I42_07785.
L-Serine <=> L-Cystathionine. L-Serine + L-Homocysteine <=> L-Cystathionine + H2O (R01290, EC 4.2.1.22). Catalysed by cystathionine beta-synthase: R3I42_07785.
L-Cystathionine <=> L-Homocysteine. L-Cystathionine + H2O <=> L-Homocysteine + Ammonia + Pyruvate (R01286, EC 4.4.1.13). Catalysed by cysteine-S-conjugate beta-lyase: R3I42_04060.
2-(2'-Methylthio)ethylmalic acid <=> 3-(2'-Methylthio)ethylmalic acid (R08620, EC 4.2.1.170). Catalysed by 3-isopropylmalate/(R)-2-methylmalate dehydratase large subunit: leuC.
2-Oxo-5-methylthiopentanoic acid <=> Homomethionine. 2-Oxo-5-methylthiopentanoic acid + L-Amino acid <=> Homomethionine + 2-Oxo acid (R08622, EC 2.6.1.-). Catalysed by branched-chain amino acid aminotransferase: R3I42_02170.
L-Homocysteine <=> L-Methionine. 5-Methyltetrahydropteroyltri-L-glutamate + L-Homocysteine <=> Tetrahydropteroyltri-L-glutamate + L-Methionine (R04405, EC 2.1.1.14). Catalysed by 5-methyltetrahydropteroyltriglutamate--homocysteine methyltransferase: R3I42_12445.
2-Phospho-D-glycerate <=> Phosphoenolpyruvate. 2-Phospho-D-glycerate <=> Phosphoenolpyruvate + H2O (R00658, EC 4.2.1.11). Catalysed by enolase 1/2/3: eno (R3I42_00210).
2-Phospho-D-glycerate <=> 3-Phospho-D-glycerate (R01518, EC 5.4.2.11). Catalysed by 2,3-bisphosphoglycerate-dependent phosphoglycerate mutase: R3I42_13520.
Ammonia <=> L-Glutamine. L-Glutamine + H2O <=> L-Glutamate + Ammonia (R00256, EC 3.5.1.2, 6.3.5.5). Catalysed by glutaminase: glsA (R3I42_14225); carbamoyl-phosphate synthase large subunit: carB; carbamoyl-phosphate synthase small subunit: carA; phosphoribosylformylglycinamidine synthase subunit PurQ / glutaminase: purQ (R3I42_12635).
L-Proline <=> (S)-1-Pyrroline-5-carboxylate. L-Proline + NAD+ <=> (S)-1-Pyrroline-5-carboxylate + NADH + H+ (R01248, EC 1.5.1.2). Catalysed by pyrroline-5-carboxylate reductase: proC (R3I42_08155).
L-Proline <=> (S)-1-Pyrroline-5-carboxylate. L-Proline + NADP+ <=> (S)-1-Pyrroline-5-carboxylate + NADPH + H+ (R01251, EC 1.5.1.2). Catalysed by pyrroline-5-carboxylate reductase: proC.
L-Proline <=> (S)-1-Pyrroline-5-carboxylate. L-Proline + Quinone <=> (S)-1-Pyrroline-5-carboxylate + Hydroquinone (R01253, EC 1.5.5.2). Catalysed by RHH-type transcriptional regulator, proline utilization regulon repressor / proline dehydrogenase / delta 1-pyrroline-5-carboxylate dehydrogenase: R3I42_09110.
ATP + Glycerol <=> ADP + sn-Glycerol 3-phosphate (R00847, EC 2.7.1.30). Catalysed by glycerol kinase: glpK (R3I42_04495).
Links sn-Glycerol 3-phosphate and Glycerol. sn-Glycerol 3-phosphate + H2O <=> Glycerol + Orthophosphate (R00841, EC 3.1.3.21). Catalysed by glycerol-1-phosphatase: R3I42_05550.
Links D-Glyceraldehyde and D-Glycerate. D-Glyceraldehyde + NAD+ + H2O <=> D-Glycerate + NADH + H+ (R01752, EC 1.2.1.3). Catalysed by aldehyde dehydrogenase (NAD+): R3I42_11350.
Phosphatidate <=> CDP-diacylglycerol. CTP + Phosphatidate <=> Diphosphate + CDP-diacylglycerol (R01799, EC 2.7.7.41). Catalysed by phosphatidate cytidylyltransferase: R3I42_01235.
Phosphatidate <=> 1-Acyl-sn-glycerol 3-phosphate. Phosphatidate + CoA <=> 1-Acyl-sn-glycerol 3-phosphate + Acyl-CoA (R02241, EC 2.3.1.51). Catalysed by 1-acyl-sn-glycerol-3-phosphate acyltransferase: R3I42_03620, R3I42_05185.
1,2-Diacyl-sn-glycerol <=> Phosphatidate. ATP + 1,2-Diacyl-sn-glycerol <=> ADP + Phosphatidate (R02240, EC 2.7.1.107). Catalysed by diacylglycerol kinase (ATP): R3I42_05860.
ADP <=> ATP. ATP + NDP <=> ADP + Nucleoside triphosphate (R00331, EC 2.7.4.6). Catalysed by nucleoside-diphosphate kinase: ndk (R3I42_02890).
L-Glutamate 5-semialdehyde <=> L-Glutamyl 5-phosphate. L-Glutamate 5-semialdehyde + Orthophosphate + NADP+ <=> L-Glutamyl 5-phosphate + NADPH + H+ (R03313, EC 1.2.1.41). Catalysed by glutamate-5-semialdehyde dehydrogenase: R3I42_02925.
N-Acetyl-L-glutamate 5-semialdehyde <=> N-Acetyl-L-glutamate 5-phosphate. N-Acetyl-L-glutamate 5-semialdehyde + Orthophosphate + NADP+ <=> N-Acetyl-L-glutamate 5-phosphate + NADPH + H+ (R03443, EC 1.2.1.38). Catalysed by N-acetyl-gamma-glutamyl-phosphate reductase: argC (R3I42_05640).
N-Methylputrescine <=> 1-Methylpyrrolinium. N-Methylputrescine + Oxygen + H+ <=> 1-Methylpyrrolinium + Hydrogen peroxide + Ammonia (R04027, EC 1.4.3.21). Catalysed by primary-amine oxidase: R3I42_09785.
sn-Glycerol 3-phosphate <=> Glycerone phosphate. sn-Glycerol 3-phosphate + NAD+ <=> Glycerone phosphate + NADH + H+ (R00842, EC 1.1.1.94). Catalysed by glycerol-3-phosphate dehydrogenase (NAD(P)+): R3I42_02255.
sn-Glycerol 3-phosphate <=> Glycerone phosphate. sn-Glycerol 3-phosphate + NADP+ <=> Glycerone phosphate + NADPH + H+ (R00844, EC 1.1.1.94). Catalysed by glycerol-3-phosphate dehydrogenase (NAD(P)+): R3I42_02255.
sn-Glycerol 3-phosphate <=> Glycerone phosphate. sn-Glycerol 3-phosphate + FAD <=> Glycerone phosphate + FADH2 (R00848, EC 1.1.5.3). Catalysed by glycerol-3-phosphate dehydrogenase: R3I42_06770.
D-Ribulose 5-phosphate <=> D-Xylulose 5-phosphate (R01529, EC 5.1.3.1). Catalysed by ribulose-phosphate 3-epimerase: rpe (R3I42_03160).
D-Fructose 6-phosphate <=> D-Fructose 1,6-bisphosphate. ATP + D-Fructose 6-phosphate <=> ADP + D-Fructose 1,6-bisphosphate (R00756, EC 2.7.1.11). Catalysed by ATP-dependent phosphofructokinase / diphosphate-dependent phosphofructokinase: R3I42_07575.
D-Fructose 1,6-bisphosphate <=> Glycerone phosphate + D-Glyceraldehyde 3-phosphate (R01068, EC 4.1.2.13). Catalysed by fructose-bisphosphate aldolase, class I: R3I42_12070; fructose-bisphosphate aldolase, class II: fbaA (R3I42_11940).
D-Glyceraldehyde 3-phosphate <=> Glycerone phosphate (R01015, EC 5.3.1.1). Catalysed by triosephosphate isomerase (TIM): tpiA (R3I42_03660).
D-Glyceraldehyde 3-phosphate <=> 3-Phospho-D-glyceroyl phosphate. D-Glyceraldehyde 3-phosphate + Orthophosphate + NAD+ <=> 3-Phospho-D-glyceroyl phosphate + NADH + H+ (R01061, EC 1.2.1.12, 1.2.1.59). Catalysed by glyceraldehyde 3-phosphate dehydrogenase (phosphorylating): R3I42_02620, gap (R3I42_03650); glyceraldehyde-3-phosphate dehydrogenase (NAD(P)+) (phosphorylating): R3I42_12075.
D-Glyceraldehyde 3-phosphate <=> 3-Phospho-D-glyceroyl phosphate. D-Glyceraldehyde 3-phosphate + Orthophosphate + NADP+ <=> 3-Phospho-D-glyceroyl phosphate + NADPH + H+ (R01063, EC 1.2.1.59). Catalysed by glyceraldehyde-3-phosphate dehydrogenase (NAD(P)+) (phosphorylating): R3I42_12075.
D-Glyceraldehyde 3-phosphate + D-Fructose 6-phosphate <=> D-Erythrose 4-phosphate + D-Xylulose 5-phosphate. D-Fructose 6-phosphate + D-Glyceraldehyde 3-phosphate <=> D-Erythrose 4-phosphate + D-Xylulose 5-phosphate (R01067, EC 2.2.1.1). Catalysed by transketolase: tkt (R3I42_03695).
D-Glyceraldehyde 3-phosphate + Sedoheptulose 7-phosphate <=> D-Xylulose 5-phosphate + D-Ribose 5-phosphate. Sedoheptulose 7-phosphate + D-Glyceraldehyde 3-phosphate <=> D-Ribose 5-phosphate + D-Xylulose 5-phosphate (R01641, EC 2.2.1.1). Catalysed by transketolase: tkt.
D-Ribose 5-phosphate <=> 5-Phospho-alpha-D-ribose 1-diphosphate. ATP + D-Ribose 5-phosphate <=> AMP + 5-Phospho-alpha-D-ribose 1-diphosphate (R01049, EC 2.7.6.1). Catalysed by ribose-phosphate pyrophosphokinase: R3I42_00570.
D-Ribose 5-phosphate <=> D-Ribulose 5-phosphate (R01056, EC 5.3.1.6). Catalysed by ribose 5-phosphate isomerase B: R3I42_02810.
D-Glyceraldehyde 3-phosphate + Sedoheptulose 7-phosphate <=> D-Erythrose 4-phosphate + D-Fructose 6-phosphate. Sedoheptulose 7-phosphate + D-Glyceraldehyde 3-phosphate <=> D-Erythrose 4-phosphate + D-Fructose 6-phosphate (R08575, EC 2.2.1.2). Catalysed by transaldolase: tal (R3I42_03690).
D-Fructose 6-phosphate <=> D-Fructose 1,6-bisphosphate. D-Fructose 1,6-bisphosphate + H2O <=> D-Fructose 6-phosphate + Orthophosphate (R00762, EC 3.1.3.11). Catalysed by fructose-1,6-bisphosphatase II: glpX (R3I42_00370).
D-Fructose 6-phosphate <=> D-Fructose 1,6-bisphosphate. Diphosphate + D-Fructose 6-phosphate <=> Orthophosphate + D-Fructose 1,6-bisphosphate (R00764, EC 2.7.1.90). Catalysed by ATP-dependent phosphofructokinase / diphosphate-dependent phosphofructokinase: R3I42_07575.
L-2-Aminoadipate <=> 2-Oxoadipate. L-2-Aminoadipate + 2-Oxoglutarate <=> 2-Oxoadipate + L-Glutamate (R01939, EC 2.6.1.39). Catalysed by 2-aminoadipate transaminase: R3I42_09605.
2-Oxoadipate <=> Glutaryl-CoA. 2-Oxoadipate + CoA + NAD+ <=> Glutaryl-CoA + CO2 + NADH + H+ (R01933, EC 1.2.1.-). Catalysed by dihydrolipoyl dehydrogenase: lpdA.
Glutaryl-CoA <=> Crotonoyl-CoA. Glutaryl-CoA + Electron-transferring flavoprotein <=> Crotonoyl-CoA + Reduced electron-transferring flavoprotein + CO2 (R02488, EC 1.3.8.6). Catalysed by glutaryl-CoA dehydrogenase: R3I42_01195, R3I42_10845, R3I42_11895, R3I42_13130, R3I42_14210.
Indole <=> L-Tryptophan. L-Serine + Indole <=> L-Tryptophan + H2O (R00674, EC 4.2.1.20). Catalysed by tryptophan synthase alpha chain: trpA; tryptophan synthase beta chain: trpB.
Agmatine <=> N-Carbamoylputrescine. Agmatine + H2O <=> N-Carbamoylputrescine + Ammonia (R01416, EC 3.5.3.12). Catalysed by agmatine deiminase: R3I42_09130.
Propanoyl-CoA <=> (S)-Methylmalonyl-CoA. ATP + Propanoyl-CoA + HCO3- <=> ADP + Orthophosphate + (S)-Methylmalonyl-CoA (R01859, EC 6.4.1.3). Catalysed by acetyl-CoA/propionyl-CoA/long-chain acyl-CoA carboxylase, biotin carboxylase, biotin carboxyl carrier protein: R3I42_00745, R3I42_01290; propionyl-CoA/long-chain acyl-CoA carboxylase carboxyl transferase subunit: R3I42_00770.
Prephenate <=> 3-(4-Hydroxyphenyl)pyruvate. Prephenate + NAD+ <=> 3-(4-Hydroxyphenyl)pyruvate + CO2 + NADH + H+ (R01728, EC 1.3.1.12). Catalysed by prephenate dehydrogenase: R3I42_05400.
Isocitrate <=> Oxalosuccinate. Isocitrate + NADP+ <=> Oxalosuccinate + NADPH + H+ (R01899, EC 1.1.1.42). Catalysed by isocitrate dehydrogenase: R3I42_14170.
Oxalosuccinate <=> 2-Oxoglutarate. Oxalosuccinate <=> 2-Oxoglutarate + CO2 (R00268, EC 1.1.1.42). Catalysed by isocitrate dehydrogenase: R3I42_14170.
(S)-Malate <=> Oxaloacetate. (S)-Malate + Quinone <=> Oxaloacetate + Hydroquinone (R00361, EC 1.1.5.4). Catalysed by malate dehydrogenase (quinone): R3I42_02100.
(S)-Malate <=> Fumarate. (S)-Malate <=> Fumarate + H2O (R01082, EC 4.2.1.2). Catalysed by fumarate hydratase, class II: R3I42_00330.
D-Glucose 1-phosphate <=> alpha-D-Glucose 6-phosphate (R00959, EC 5.4.2.2). Catalysed by phosphoglucomutase: pgm (R3I42_11360).
alpha-D-Glucose 6-phosphate <=> beta-D-Glucose 6-phosphate (R02739, EC 5.3.1.9). Catalysed by glucose-6-phosphate isomerase: R3I42_03685.
beta-D-Glucose 6-phosphate <=> D-Glucono-1,5-lactone 6-phosphate. beta-D-Glucose 6-phosphate + NADP+ <=> D-Glucono-1,5-lactone 6-phosphate + NADPH + H+ (R02736, EC 1.1.1.363, 1.1.1.49). Catalysed by glucose-6-phosphate 1-dehydrogenase: zwf (R3I42_03680), R3I42_08465.
D-Glucono-1,5-lactone 6-phosphate <=> 6-Phospho-D-gluconate. D-Glucono-1,5-lactone 6-phosphate + H2O <=> 6-Phospho-D-gluconate (R02035, EC 3.1.1.31). Catalysed by 6-phosphogluconolactonase: pgl (R3I42_03670); 6-phosphogluconolactonase: R3I42_11965.
6-Phospho-D-gluconate <=> D-Ribulose 5-phosphate. 6-Phospho-D-gluconate + NADP+ <=> D-Ribulose 5-phosphate + CO2 + NADPH + H+ (R01528, EC 1.1.1.44). Catalysed by 6-phosphogluconate dehydrogenase: gndA (R3I42_02570).
6-Phospho-D-gluconate <=> D-Ribulose 5-phosphate. 6-Phospho-D-gluconate + NAD+ <=> D-Ribulose 5-phosphate + CO2 + NADH + H+ (R10221, EC 1.1.1.343). Catalysed by 6-phosphogluconate dehydrogenase: gndA.
beta-D-Glucose 6-phosphate <=> D-Glucono-1,5-lactone 6-phosphate. beta-D-Glucose 6-phosphate + NAD+ <=> D-Glucono-1,5-lactone 6-phosphate + NADH + H+ (R10907, EC 1.1.1.363). Catalysed by glucose-6-phosphate 1-dehydrogenase: zwf, R3I42_08465.
alpha-D-Glucose 6-phosphate <=> beta-D-Fructose 6-phosphate (R02740, EC 5.3.1.9). Catalysed by glucose-6-phosphate isomerase: R3I42_03685.
alpha-D-Glucose 6-phosphate <=> D-Fructose 6-phosphate (R13199, EC 5.3.1.9). Catalysed by glucose-6-phosphate isomerase: R3I42_03685.
D-Glucose 1-phosphate <=> D-Glucose 6-phosphate (R08639, EC 5.4.2.2). Catalysed by phosphoglucomutase: pgm.
D-Glucose 6-phosphate <=> D-Glucose. ATP + D-Glucose <=> ADP + D-Glucose 6-phosphate (R00299, EC 2.7.1.2). Catalysed by glucokinase: R3I42_05200.
D-Gluconic acid <=> 6-Phospho-D-gluconate. ATP + D-Gluconic acid <=> ADP + 6-Phospho-D-gluconate (R01737, EC 2.7.1.12). Catalysed by gluconokinase: R3I42_11305.
D-Glucose 6-phosphate <=> D-Fructose 6-phosphate (R00771, EC 5.3.1.9). Catalysed by glucose-6-phosphate isomerase: R3I42_03685.
D-Glucose 6-phosphate <=> 1D-myo-Inositol 3-phosphate (R07324, EC 5.5.1.4). Catalysed by myo-inositol-1-phosphate synthase: R3I42_11035.
1D-myo-Inositol 3-phosphate <=> myo-Inositol. 1D-myo-Inositol 3-phosphate + H2O <=> myo-Inositol + Orthophosphate (R01187, EC 3.1.3.25). Catalysed by myo-inositol-1(or 4)-monophosphatase: R3I42_00845, R3I42_14045.
Starch <=> D-Glucose 1-phosphate. Starch + Orthophosphate <=> Amylose + D-Glucose 1-phosphate (R02111, EC 2.4.1.1). Catalysed by glycogen phosphorylase: glgP (R3I42_13585); 4-alpha-glucanotransferase: malQ (R3I42_03895).
Starch <=> Maltose + Dextrin. Starch <=> Dextrin + Maltose (R02112, EC 3.2.1.1). Catalysed by maltose alpha-D-glucosyltransferase / alpha-amylase: treS (R3I42_13610).
Maltodextrin <=> Maltose. Maltodextrin + H2O <=> Maltose (R11262, EC 3.2.1.1). Catalysed by maltose alpha-D-glucosyltransferase / alpha-amylase: treS.
L-Homoserine <=> O-Succinyl-L-homoserine. Succinyl-CoA + L-Homoserine <=> CoA + O-Succinyl-L-homoserine (R01777, EC 2.3.1.46). Catalysed by homoserine O-acetyltransferase/O-succinyltransferase: R3I42_00920.
O-Succinyl-L-homoserine <=> Succinate + L-Cystathionine. O-Succinyl-L-homoserine + L-Cysteine <=> L-Cystathionine + Succinate (R03260, EC 2.5.1.48). Catalysed by cystathionine gamma-synthase: R3I42_07780, R3I42_12435, R3I42_13505.
Succinate <=> Succinyl-CoA. ATP + Succinate + CoA <=> ADP + Orthophosphate + Succinyl-CoA (R00405, EC 6.2.1.5). Catalysed by succinyl-CoA synthetase alpha subunit: sucD (R3I42_13990); succinyl-CoA synthetase beta subunit: sucC (R3I42_13985).
Succinate <=> Fumarate. Quinone + Succinate <=> Hydroquinone + Fumarate (R02164, EC 1.3.5.1). Catalysed by succinate dehydrogenase flavoprotein subunit: sdhA (R3I42_00140); succinate dehydrogenase iron-sulfur subunit: R3I42_00135; succinate dehydrogenase cytochrome b subunit: sdhC (R3I42_00150); succinate dehydrogenase membrane anchor subunit: R3I42_00145.
L-Threonine <=> Glycine. L-Threonine <=> Glycine + Acetaldehyde (R00751, EC 4.1.2.48). Catalysed by threonine aldolase: R3I42_04740.
L-Threonine <=> 2-Oxobutanoate. L-Threonine <=> 2-Oxobutanoate + Ammonia (R00996, EC 4.3.1.19). Catalysed by threonine dehydratase: ilvA.
Fe-coproporphyrin III <=> Coproporphyrin III. Fe-coproporphyrin III + 2 H+ <=> Coproporphyrin III + Fe2+ (R11329, EC 4.99.1.9). Catalysed by protoporphyrin/coproporphyrin ferrochelatase: R3I42_06215.
Aminofructose 6-phosphate <=> Iminoerythrose 4-phosphate. Aminofructose 6-phosphate + D-Ribose 5-phosphate <=> Iminoerythrose 4-phosphate + Sedoheptulose 7-phosphate (R06590, EC 2.2.1.1). Catalysed by transketolase: tkt.
Cadaverine <=> 5-Aminopentanal. Cadaverine + H2O + Oxygen <=> 5-Aminopentanal + Ammonia + Hydrogen peroxide (R06740, EC 1.4.3.21). Catalysed by primary-amine oxidase: R3I42_09785.
AMP <=> ADP. ATP + AMP <=> 2 ADP (R00127, EC 2.7.4.3). Catalysed by adenylate kinase: R3I42_07360.
IMP <=> 1-(5'-Phosphoribosyl)-5-formamido-4-imidazolecarboxamide. IMP + H2O <=> 1-(5'-Phosphoribosyl)-5-formamido-4-imidazolecarboxamide (R01127, EC 3.5.4.10). Catalysed by phosphoribosylaminoimidazolecarboxamide formyltransferase / IMP cyclohydrolase: purH (R3I42_14160).
IMP <=> Xanthosine 5'-phosphate. IMP + NAD+ + H2O <=> Xanthosine 5'-phosphate + NADH + H+ (R01130, EC 1.1.1.205). Catalysed by IMP dehydrogenase: R3I42_06775, guaB (R3I42_06780).
Xanthosine 5'-phosphate <=> Xanthine. Xanthosine 5'-phosphate + Diphosphate <=> Xanthine + 5-Phospho-alpha-D-ribose 1-diphosphate (R02142, EC 2.4.2.8). Catalysed by hypoxanthine phosphoribosyltransferase: hpt (R3I42_11530).
Xanthosine <=> Xanthine. Xanthosine + Orthophosphate <=> Xanthine + alpha-D-Ribose 1-phosphate (R02297, EC 2.4.2.1). Catalysed by purine-nucleoside phosphorylase: R3I42_00730.
(S)-Lactate <=> Pyruvate. (S)-Lactate + NAD+ <=> Pyruvate + NADH + H+ (R00703, EC 1.1.1.27). Catalysed by L-lactate dehydrogenase: R3I42_10310.
Ethanol <=> Acetaldehyde. Ethanol + NAD+ <=> Acetaldehyde + NADH + H+ (R00754, EC 1.1.1.1). Catalysed by alcohol dehydrogenase, propanol-preferring: R3I42_08960, adhP (R3I42_10270), R3I42_10755, R3I42_13815.
5-Phosphoribosylamine <=> 5-Phospho-alpha-D-ribose 1-diphosphate. 5-Phosphoribosylamine + Diphosphate + L-Glutamate <=> L-Glutamine + 5-Phospho-alpha-D-ribose 1-diphosphate + H2O (R01072, EC 2.4.2.14). Catalysed by amidophosphoribosyltransferase: purF (R3I42_08380).
L-Leucine <=> 4-Methyl-2-oxopentanoate. L-Leucine + 2-Oxoglutarate <=> 4-Methyl-2-oxopentanoate + L-Glutamate (R01090, EC 2.6.1.42). Catalysed by branched-chain amino acid aminotransferase: R3I42_02170.
Butanoyl-CoA <=> Crotonoyl-CoA. Butanoyl-CoA + FAD <=> FADH2 + Crotonoyl-CoA (R01175, EC 1.3.3.6). Catalysed by acyl-CoA oxidase: R3I42_03865.
alpha-D-Glucose <=> beta-D-Glucose (R01602, EC 5.1.3.3). Catalysed by aldose 1-epimerase: R3I42_00250.
beta-D-Glucose <=> beta-D-Glucose 6-phosphate. ATP + beta-D-Glucose <=> ADP + beta-D-Glucose 6-phosphate (R01600, EC 2.7.1.2). Catalysed by glucokinase: R3I42_05200.
beta-D-Glucose <=> beta-D-Glucose 6-phosphate. Polyphosphate + beta-D-Glucose <=> Polyphosphate + beta-D-Glucose 6-phosphate (R02187, EC 2.7.1.63). Catalysed by polyphosphate glucokinase: R3I42_05035.
Apo-[acyl-carrier protein] <=> Acyl-carrier protein. CoA + Apo-[acyl-carrier protein] <=> Adenosine 3',5'-bisphosphate + Acyl-carrier protein (R01625, EC 2.7.8.7). Catalysed by holo-[acyl-carrier protein] synthase: R3I42_07025.
alpha-D-Glucose <=> alpha-D-Glucose 6-phosphate. ATP + alpha-D-Glucose <=> ADP + alpha-D-Glucose 6-phosphate (R01786, EC 2.7.1.2). Catalysed by glucokinase: R3I42_05200.
alpha-D-Glucose <=> alpha-D-Glucose 6-phosphate. Polyphosphate + alpha-D-Glucose <=> Polyphosphate + alpha-D-Glucose 6-phosphate (R02189, EC 2.7.1.63). Catalysed by polyphosphate glucokinase: R3I42_05035.
N-Acetylornithine <=> N-Acetyl-L-glutamate 5-semialdehyde. N-Acetylornithine + 2-Oxoglutarate <=> N-Acetyl-L-glutamate 5-semialdehyde + L-Glutamate (R02283, EC 2.6.1.11). Catalysed by acetylornithine/N-succinyldiaminopimelate aminotransferase: R3I42_05625.
(S)-3-Hydroxybutanoyl-CoA <=> Crotonoyl-CoA. (S)-3-Hydroxybutanoyl-CoA <=> Crotonoyl-CoA + H2O (R03026, EC 4.2.1.17). Catalysed by enoyl-CoA hydratase: R3I42_12945.
(S)-2-Methylbutanoyl-CoA <=> 2-Methylbut-2-enoyl-CoA. (S)-2-Methylbutanoyl-CoA + Acceptor <=> 2-Methylbut-2-enoyl-CoA + Reduced acceptor (R03172, EC 1.3.8.5). Catalysed by short-chain 2-methylacyl-CoA dehydrogenase: R3I42_01295.
Links (S)-2-Methylbutanoyl-CoA and CoA. (S)-2-Methylbutanoyl-CoA + Enzyme N6-(dihydrolipoyl)lysine <=> CoA + [Dihydrolipoyllysine-residue (2-methylpropanoyl)transferase] S-(2-methylbutanoyl)dihydrolipoyllysine (R03174, EC 2.3.1.168). Catalysed by 2-oxoisovalerate dehydrogenase E2 component (dihydrolipoyl transacylase): R3I42_01260, R3I42_07930, R3I42_09680.
5-Phosphoribosylamine <=> 5'-Phosphoribosylglycinamide. ATP + 5-Phosphoribosylamine + Glycine <=> ADP + Orthophosphate + 5'-Phosphoribosylglycinamide (R04144, EC 6.3.4.13). Catalysed by phosphoribosylamine---glycine ligase: purD (R3I42_08335).
5'-Phosphoribosylglycinamide <=> 5'-Phosphoribosyl-N-formylglycinamide. 10-Formyltetrahydrofolate + 5'-Phosphoribosylglycinamide <=> Tetrahydrofolate + 5'-Phosphoribosyl-N-formylglycinamide (R04325, EC 2.1.2.2). Catalysed by phosphoribosylglycinamide formyltransferase 1: purN (R3I42_14135).
5'-Phosphoribosyl-N-formylglycinamide <=> 2-(Formamido)-N1-(5'-phosphoribosyl)acetamidine. ATP + 5'-Phosphoribosyl-N-formylglycinamide + L-Glutamine + H2O <=> ADP + Orthophosphate + 2-(Formamido)-N1-(5'-phosphoribosyl)acetamidine + L-Glutamate (R04463, EC 6.3.5.3). Catalysed by phosphoribosylformylglycinamidine synthase subunit PurS: purS (R3I42_12640); phosphoribosylformylglycinamidine synthase subunit PurQ / glutaminase: purQ; phosphoribosylformylglycinamidine synthase subunit PurL: purL (R3I42_12630).
2-(Formamido)-N1-(5'-phosphoribosyl)acetamidine <=> Aminoimidazole ribotide. ATP + 2-(Formamido)-N1-(5'-phosphoribosyl)acetamidine <=> ADP + Orthophosphate + Aminoimidazole ribotide (R04208, EC 6.3.3.1). Catalysed by phosphoribosylformylglycinamidine cyclo-ligase: purM (R3I42_08385).
Aminoimidazole ribotide <=> 5-Carboxyamino-1-(5-phospho-D-ribosyl)imidazole. ATP + Aminoimidazole ribotide + HCO3- <=> ADP + Orthophosphate + 5-Carboxyamino-1-(5-phospho-D-ribosyl)imidazole (R07404, EC 6.3.4.18). Catalysed by 5-(carboxyamino)imidazole ribonucleotide synthase: R3I42_00390.
5-Carboxyamino-1-(5-phospho-D-ribosyl)imidazole <=> 1-(5-Phospho-D-ribosyl)-5-amino-4-imidazolecarboxylate (R07405, EC 5.4.99.18). Catalysed by 5-(carboxyamino)imidazole ribonucleotide mutase: purE (R3I42_00385).
1-(5-Phospho-D-ribosyl)-5-amino-4-imidazolecarboxylate <=> 1-(5'-Phosphoribosyl)-5-amino-4-(N-succinocarboxamide)-imidazole. ATP + 1-(5-Phospho-D-ribosyl)-5-amino-4-imidazolecarboxylate + L-Aspartate <=> ADP + Orthophosphate + 1-(5'-Phosphoribosyl)-5-amino-4-(N-succinocarboxamide)-imidazole (R04591, EC 6.3.2.6). Catalysed by phosphoribosylaminoimidazole-succinocarboxamide synthase: R3I42_08330.
1-(5'-Phosphoribosyl)-5-amino-4-(N-succinocarboxamide)-imidazole <=> 1-(5'-Phosphoribosyl)-5-amino-4-imidazolecarboxamide. 1-(5'-Phosphoribosyl)-5-amino-4-(N-succinocarboxamide)-imidazole <=> Fumarate + 1-(5'-Phosphoribosyl)-5-amino-4-imidazolecarboxamide (R04559, EC 4.3.2.2). Catalysed by adenylosuccinate lyase: purB (R3I42_09825).
1-(5'-Phosphoribosyl)-5-amino-4-imidazolecarboxamide <=> 1-(5'-Phosphoribosyl)-5-formamido-4-imidazolecarboxamide. 10-Formyltetrahydrofolate + 1-(5'-Phosphoribosyl)-5-amino-4-imidazolecarboxamide <=> Tetrahydrofolate + 1-(5'-Phosphoribosyl)-5-formamido-4-imidazolecarboxamide (R04560, EC 2.1.2.3). Catalysed by phosphoribosylaminoimidazolecarboxamide formyltransferase / IMP cyclohydrolase: purH.
(2S,3S)-3-Hydroxy-2-methylbutanoyl-CoA <=> 2-Methylbut-2-enoyl-CoA. (2S,3S)-3-Hydroxy-2-methylbutanoyl-CoA <=> 2-Methylbut-2-enoyl-CoA + H2O (R04204, EC 4.2.1.17). Catalysed by enoyl-CoA hydratase: R3I42_12945.
Very-long-chain acyl-CoA <=> Very-long-chain alpha-carboxyacyl-CoA. ATP + Very-long-chain acyl-CoA + HCO3- <=> ADP + Orthophosphate + Very-long-chain alpha-carboxyacyl-CoA (R13256, EC 6.4.1.-). Catalysed by acetyl-CoA/propionyl-CoA/long-chain acyl-CoA carboxylase, biotin carboxylase, biotin carboxyl carrier protein: R3I42_00745, R3I42_01290; propionyl-CoA/long-chain acyl-CoA carboxylase carboxyl transferase subunit: R3I42_00770.
UDP-glucose <=> D-Glucose 1-phosphate. UTP + D-Glucose 1-phosphate <=> Diphosphate + UDP-glucose (R00289, EC 2.7.7.9). Catalysed by UTP--glucose-1-phosphate uridylyltransferase: galU (R3I42_02305).
D-Fructose <=> D-Fructose 6-phosphate. ATP + D-Fructose <=> ADP + D-Fructose 6-phosphate (R00760, EC 2.7.1.4). Catalysed by fructokinase: R3I42_11315.
Sucrose <=> D-Fructose. Sucrose + H2O <=> D-Fructose + D-Glucose (R00801, EC 3.2.1.20). Catalysed by alpha-glucosidase: R3I42_11845.
UDP-glucose <=> alpha,alpha'-Trehalose 6-phosphate. UDP-glucose + alpha-D-Glucose 6-phosphate <=> UDP + alpha,alpha'-Trehalose 6-phosphate (R02737, EC 2.4.1.15). Catalysed by trehalose 6-phosphate synthase: R3I42_13785.
alpha,alpha'-Trehalose 6-phosphate <=> alpha,alpha-Trehalose. alpha,alpha'-Trehalose 6-phosphate + H2O <=> alpha,alpha-Trehalose + Orthophosphate (R02778, EC 3.1.3.12). Catalysed by trehalose 6-phosphate phosphatase: otsB (R3I42_13780).
Links UDP-glucose and UDP-6-sulfoquinovose. UDP-glucose + Sulfite <=> UDP-6-sulfoquinovose + H2O (R05775, EC 3.13.1.1). Catalysed by UDP-sulfoquinovose synthase: R3I42_11260.
(S)-3-Methyl-2-oxopentanoic acid + Enzyme N6-(lipoyl)lysine <=> [Dihydrolipoyllysine-residue (2-methylpropanoyl)transferase] S-(2-methylbutanoyl)dihydrolipoyllysine + CO2 (R04225, EC 1.2.4.4). Catalysed by 2-oxoisovalerate dehydrogenase E1 component subunit alpha: pdhA (R3I42_01250), R3I42_07940, R3I42_09690; 2-oxoisovalerate dehydrogenase E1 component subunit beta: R3I42_01255, R3I42_07935, R3I42_09685; 2-oxoisovalerate dehydrogenase E1 component: R3I42_09975.
Enzyme N6-(dihydrolipoyl)lysine + NAD+ <=> Enzyme N6-(lipoyl)lysine + NADH + H+ (R07618, EC 1.8.1.4). Catalysed by dihydrolipoyl dehydrogenase: lpdA.

Name of this pathway: Biosynthesis of secondary metabolites - Micrococcus terreus
KEGG pathway mteu01110

[Modules complete in this genome]
Valine/isoleucine biosynthesis, pyruvate => valine / 2-oxobutanoate => isoleucine (M00019)
Cysteine biosynthesis, serine => cysteine (M00021)
C10-C20 isoprenoid biosynthesis, bacteria (M00364)
C10-C20 isoprenoid biosynthesis, archaea (M00365)
Histidine biosynthesis, PRPP => histidine (M00026)
Glyoxylate cycle (M00012)
Threonine biosynthesis, aspartate => homoserine => threonine (M00018)
C5 isoprenoid biosynthesis, non-mevalonate pathway (M00096)
Leucine biosynthesis, 2-oxoisovalerate => 2-oxoisocaproate (M00432)
dTDP-L-Rha biosynthesis, Glc-1P => dTDP-L-Rha (M00793)
